# Cardiolipin Biosynthesis CL(10:0/a-17:0/18:0/18:2(9Z,11Z)) (PW181587)

Organism: Homo sapiens
Category: Metabolic

## Description
Cardiolipin (CL) is an important component of the inner mitochondrial membrane where it constitutes about 20% of the total lipid composition. It is essential for the optimal function of numerous enzymes that are involved in mitochondrial energy metabolism (Wikipedia). Cardiolipin biosynthesis occurs mainly in the mitochondria, but there also exists an alternative synthesis route for CDP-diacylglycerol that takes place in the endoplasmic reticulum. This second route may supplement this pathway. All membrane-localized enzymes are coloured dark green in the image. First, dihydroxyacetone phosphate (or glycerone phosphate) from glycolysis is used by the cytosolic enzyme glycerol-3-phosphate dehydrogenase [NAD(+)] to synthesize sn-glycerol 3-phosphate. Second, the mitochondrial outer membrane enzyme glycerol-3-phosphate acyltransferase esterifies an acyl-group to the sn-1 position of sn-glycerol 3-phosphate to form 1-acyl-sn-glycerol 3-phosphate (lysophosphatidic acid or LPA). Third, the enzyme 1-acyl-sn-glycerol-3-phosphate acyltransferase converts LPA into phosphatidic acid (PA or 1,2-diacyl-sn-glycerol 3-phosphate) by esterifying an acyl-group to the sn-2 position of the glycerol backbone. PA is then transferred to the inner mitochondrial membrane to continue cardiolipin synthesis. Fourth, magnesium-dependent phosphatidate cytidylyltransferase catalyzes the conversion of PA into CDP-diacylglycerol. Fifth, CDP-diacylglycerol--glycerol-3-phosphate 3-phosphatidyltransferase synthesizes phosphatidylglycerophosphate (PGP). Sixth, phosphatidylglycerophosphatase and protein-tyrosine phosphatase dephosphorylates PGP to form phosphatidylglycerol (PG). Last, cardiolipin synthase catalyzes the synthesis of cardiolipin by transferring a phosphatidyl group from a second CDP-diacylglycerol to PG. It requires a divalent metal cation cofactor.

## References
PMID 16678169, PMID 21173190, PMID 22409430, PMID 18238778, PMID 16460752